model (SysBioChalmers/EnzymeConstrained_humanModels): Glutathione metabolism
Organism: Homo sapiens
17 reactions and 32 genes.

1. HMR_3933, EC 1.1.1.284
   formylglutathione + H+ + NADH <-> hydroxymethylglutathione + NAD+  (cytosol)
   Genes: ADH5
   Evidence: PMID 18288723

2. HMR_3937, EC 3.1.2.12
   formylglutathione + H2O -> formate + GSH + H+  (cytosol)
   Genes: ESD
   Evidence: PMID 18288723

3. HMR_4116, EC 1.11.1.9, 1.11.1.15
   2 GSH + H2O2 -> GSSG + 2 H2O  (cytosol)
   Genes: GPX7 or PRDX1 or PRDX6 or PRDX5 or GPX8 or PRDX3 or GPX4 or PRDX2 or GPX2 or GPX6 or GPX3 or GPX5 or GPX1
   Evidence: PMID 12427732, 2229017, 25178, 28781, 4209402, 6882790, 7437054

4. HMR_3868, EC 1.8.1.7
   GSSG + H+ + NADH -> 2 GSH + NAD+  (cytosol)
   Genes: GSR
   Evidence: PMID 10781871, 12821209, 237878, 31912, 4380255, 8981046, 9621574

5. HMR_4175, EC 2.3.2.2, 3.4.11.4
   GSH + H2O -> cys-gly + glutamate  (cytosol)
   Genes: GGT5 or GGT1 or GGTLC2 or GGT7 or ENSG00000133475 or GGT6
   Evidence: PMID 1968061, 3511062

6. HMR_4328, EC 3.4.11.1, 3.4.11.2
   cys-gly + H2O -> cysteine + glycine  (cytosol)
   Genes: LAP3 or NPEPPS or ANPEP
   Evidence: PMID 16189153, 9751082

7. HMR_4324, EC 6.3.2.2
   ATP + cysteine + glutamate -> ADP + gamma-glutamyl-cysteine + H+ + Pi  (cytosol)
   Genes: GCLC or GCLM
   Evidence: PMID 10218110, 10978506

8. HMR_4326, EC 6.3.2.3
   ATP + gamma-glutamyl-cysteine + glycine -> ADP + GSH + H+ + Pi  (cytosol)
   Genes: GSS
   Evidence: PMID 10978506, 11080313, 2888673

9. HMR_8769, EC 2.3.2.2
   alanine [cytosol] + GSH [cytosol] -> (5-L-glutamyl)-L-amino acid [extracellular] + cys-gly [extracellular]
   Genes: GGT5 or GGT1 or GGTLC2 or GGT7 or ENSG00000133475 or GGTLC1 or GGT6

10. HMR_8770, EC 2.3.2.4
   (5-L-glutamyl)-L-amino acid [extracellular] -> 5-oxoproline [cytosol] + alanine [cytosol]
   Genes: GGCT or GGACT

11. HMR_3889, EC 3.5.2.9
   5-oxoproline + ATP + 2 H2O -> ADP + glutamate + H+ + Pi  (cytosol)
   Genes: OPLAH
   Evidence: PMID 10078874, 9516961

12. HMR_4329, EC 3.4.11.1, 3.4.11.2
   cys-gly + H2O -> cysteine + glycine  (extracellular)
   Genes: LAP3 or NPEPPS or ANPEP
   Evidence: PMID 16189153, 9751082

13. HMR_4708, EC 2.3.2.4
   gamma-glutamyl-cysteine -> 5-oxoproline + cysteine  (cytosol)
   Genes: GGCT or GGACT
   Evidence: PMID 6137189

14. HMR_4120, EC 1.11.1.9, 1.11.1.15
   2 GSH + H2O2 -> GSSG + 2 H2O  (extracellular)
   Genes: GPX7 or PRDX1 or PRDX6 or PRDX5 or GPX8 or PRDX3 or GPX4 or PRDX2 or GPX2 or GPX6 or GPX3 or GPX5 or GPX1
   Evidence: PMID 12427732, 2229017, 25178, 28781, 4209402, 6882790, 7437054

15. HMR_4176, EC 2.3.2.2, 3.4.11.4
   GSH + H2O -> cys-gly + glutamate  (extracellular)
   Genes: GGT5 or GGT1 or GGTLC2 or GGT7 or ENSG00000133475 or GGT6
   Evidence: PMID 1968061, 3511062

16. HMR_3869, EC 1.8.1.7
   GSSG + H+ + NADH -> 2 GSH + NAD+  (mitochondria)
   Genes: GSR
   Evidence: PMID 10781871, 12821209, 237878, 31912, 4380255, 8981046, 9621574

17. HMR_4121, EC 1.11.1.9, 1.11.1.15
   2 GSH + H2O2 -> GSSG + 2 H2O  (mitochondria)
   Genes: GPX7 or PRDX1 or PRDX6 or PRDX5 or GPX8 or PRDX3 or GPX4 or PRDX2 or GPX2 or GPX6 or GPX3 or GPX5 or GPX1
   Evidence: PMID 12427732, 2229017, 25178, 28781, 4209402, 6882790, 7437054

Genes: GSR, OPLAH, ADH5, ESD, GPX7, PRDX1, PRDX6, PRDX5, GPX8, PRDX3, GPX4, PRDX2, GPX2, GPX6, GPX3, GPX5, GPX1, GGT5, GGT1, GGTLC2, GGT7, ENSG00000133475, GGT6, GCLC, GCLM, GSS, LAP3, NPEPPS, ANPEP, GGCT, GGACT, GGTLC1